One subsystem of haeplu (asaldivar93/haematococcus_lacustris), a genome-scale metabolic model of an organism or community that the file does not name: 96 reactions and 68 genes.

1. ATP:adenylylsulfate 3'-phosphotransferase, chloroplast, EC 2.7.1.25
   Adenosine 5'-phosphosulfate + ATP -> ADP + H+ + 3'-Phosphoadenylyl sulfate  (chloroplast)
   Genes: KAL6753424.1

2. ATP:adenylylsulfate 3'-phosphotransferase, mitochondria, EC 2.7.1.25
   Adenosine 5'-phosphosulfate + ATP -> ADP + H+ + 3'-Phosphoadenylyl sulfate  (mitochondrion)
   Genes: KAL6753424.1

3. adenylate cyclase, EC 4.6.1.1
   ATP -> cAMP + Diphosphate  (cytoplasm)

4. adenosine 3',5'-phosphate 5'-nucleotidohydrolase
   cAMP + H2O -> AMP + H+  (cytoplasm)
   Genes: KAL6752278.1 or KAL6765853.1 or KAL6751818.1 or KAL6763788.1 or KAL6756004.1 or KAL6762827.1 or KAL6755521.1 or KAL6765019.1 or KAL6762459.1 or KAL6761469.1 or KAL6764544.1

5. ADP-apyrase
   ADP + H2O -> AMP + H+ + Phosphate  (cytoplasm)
   Genes: KAL6756481.1

6. adenylosuccinate synthase, chloroplast, EC 6.3.4.4
   L-Aspartate + GTP + IMP -> N6-(1,2-Dicarboxyethyl)-AMP + GDP + 3 H+ + Phosphate  (chloroplast)
   Genes: KAL6751939.1

7. dGTP:pyruvate 2-O-phosphotransferase, mitochondria, EC 2.7.1.40
   dGDP + 2 H+ + Phosphoenolpyruvate -> dGTP + Pyruvate  (mitochondrion)
   Genes: KAL6747914.1 or KAL6747633.1 or KAL6758581.1

8. AMP-5'-nucleotidase
   AMP + H2O -> Adenosine + Phosphate  (cytoplasm)
   Genes: KAL6757409.1 or KAL6763622.1

9. adenosine deaminase, EC 3.5.4.4
   Adenosine + H+ + H2O -> Inosine + Ammonium  (cytoplasm)
   Genes: KAL6750361.1

10. Inosine ribohydrolase
   H2O + Inosine -> Hypoxanthine + D-Ribose  (cytoplasm)

11. hypoxanthine phosphoribosyltransferase
   Hypoxanthine + 5-Phospho-alpha-D-ribose 1-diphosphate <-> IMP + Diphosphate  (cytoplasm)

12. adenylosuccinate synthase, EC 6.3.4.4
   L-Aspartate + GTP + IMP -> N6-(1,2-Dicarboxyethyl)-AMP + GDP + 2 H+ + Phosphate  (cytoplasm)
   Genes: KAL6751939.1

13. N6-(1,2-dicarboxyethyl)AMP AMP-lyase (fumarate-forming), EC 4.3.2.2
   N6-(1,2-Dicarboxyethyl)-AMP -> AMP + Fumarate  (cytoplasm)
   Genes: KAL6764708.1

14. 1-(5'-Phosphoribosyl)-5-amino-4-(N-succinocarboxamide)-imidazole AMP-lyase
   (S)-2-[5-Amino-1-(5-phospho-D-ribosyl)imidazole-4-carboxamido]succinate <-> 5-Amino-1-(5-Phospho-D-ribosyl)imidazole-4-carboxamide + Fumarate  (cytoplasm)
   Genes: KAL6765290.1

15. phosphoribosylaminoimidazolecarboxamide formyltransferase, EC 2.1.2.3
   10-Formyltetrahydrofolate + 5-Amino-1-(5-Phospho-D-ribosyl)imidazole-4-carboxamide <-> 5-Formamido-1-(5-phospho-D-ribosyl)imidazole-4-carboxamide + 5,6,7,8-Tetrahydrofolate  (cytoplasm)
   Genes: KAL6753076.1

16. IMP cyclohydrolase, EC 2.1.2.3, 3.5.4.10
   5-Formamido-1-(5-phospho-D-ribosyl)imidazole-4-carboxamide <-> H2O + IMP  (cytoplasm)
   Genes: KAL6753076.1

17. IMP-5'-nucleotidase
   H2O + IMP -> Inosine + Phosphate  (cytoplasm)
   Genes: KAL6757409.1 or KAL6763622.1

18. IMP dehydrogenase, EC 1.1.1.205
   H2O + IMP + Nicotinamide adenine dinucleotide -> H+ + Nicotinamide adenine dinucleotide - reduced + Xanthosine 5'-phosphate  (cytoplasm)

19. GMP synthase, cytosol, EC 6.3.5.2
   ATP + Ammonium + Xanthosine 5'-phosphate -> AMP + GMP + 2 H+ + Diphosphate  (cytoplasm)
   Genes: KAL6756899.1

20. GMP-5'-nucleotidase, EC 3.1.3.5
   GMP + H2O -> Guanosine + H+ + Phosphate  (cytoplasm)
   Genes: KAL6757409.1 or KAL6763622.1

21. ribosylpyrimidine nucleosidase, EC 3.2.2.1, 3.2.2.8
   Guanosine + H2O -> Guanine + D-Ribose  (cytoplasm)

22. GMP:diphosphate 5-phospho-alpha-D-ribosyltransferase, EC 2.4.2.22, 2.4.2.7, 2.4.2.8
   Guanine + H+ + 5-Phospho-alpha-D-ribose 1-diphosphate <-> GMP + Diphosphate  (cytoplasm)

23. GMP synthase (glutamine-hydrolysing), cytosol
   ATP + L-Glutamine + H2O + Xanthosine 5'-phosphate -> AMP + L-Glutamate + GMP + 2 H+ + Diphosphate  (cytoplasm)
   Genes: KAL6756899.1

24. XMP-5'-nucleotidase
   H2O + Xanthosine 5'-phosphate -> Phosphate + Xanthosine  (cytoplasm)
   Genes: KAL6757409.1 or KAL6763622.1

25. Xanthosine ribohydrolase
   H2O + Xanthosine -> D-Ribose + Xanthine  (cytoplasm)

26. xanthine dehydrogenase, EC 1.17.1.4
   H2O + Nicotinamide adenine dinucleotide + Xanthine -> H+ + Nicotinamide adenine dinucleotide - reduced + Urate  (cytoplasm)

27. XMP:pyrophosphate phosphoribosyltransferase
   5-Phospho-alpha-D-ribose 1-diphosphate + Xanthine <-> Diphosphate + Xanthosine 5'-phosphate  (cytoplasm)

28. xanthine dehydrogenase, EC 1.17.1.4
   H2O + Hypoxanthine + Nicotinamide adenine dinucleotide -> H+ + Nicotinamide adenine dinucleotide - reduced + Xanthine  (cytoplasm)

29. Adenosine ribohydrolase
   Adenosine + H2O -> Adenine + D-Ribose  (cytoplasm)

30. AMP:diphosphate phospho-D-ribosyltransferase
   Adenine + 5-Phospho-alpha-D-ribose 1-diphosphate <-> AMP + Diphosphate  (cytoplasm)

31. AMP deaminase
   AMP + H+ + H2O -> IMP + Ammonium  (cytoplasm)
   Genes: KAL6750361.1

32. ADP-ribose diphosphatase
   ADPribose + H2O -> AMP + 2 H+ + alpha-D-Ribose 5-phosphate  (cytoplasm)

33. ribose-phosphate diphosphokinase
   ATP + alpha-D-Ribose 5-phosphate -> AMP + H+ + 5-Phospho-alpha-D-ribose 1-diphosphate  (cytoplasm)
   Genes: KAL6751173.1 or KAL6745527.1

34. 5-phosphoribosylamine:diphosphate phospho-alpha-D-ribosyltransferase (glutamate-amidating)
   L-Glutamine + H2O + 5-Phospho-alpha-D-ribose 1-diphosphate -> L-Glutamate + Diphosphate + 5-Phospho-beta-D-ribosylamine  (cytoplasm)
   Genes: KAL6745595.1 or KAL6745594.1

35. phosphoribosylamine---glycine ligase, EC 6.3.4.13
   ATP + Glycine + 5-Phospho-beta-D-ribosylamine -> ADP + N1-(5-Phospho-D-ribosyl)glycinamide + 2 H+ + Phosphate  (cytoplasm)

36. ATP:AMP phosphotransferase
   AMP + ATP -> 2 ADP  (cytoplasm)
   Genes: KAL6750426.1

37. ATP:AMP phosphotransferase, chloroplast, EC 2.7.4.3
   AMP + ATP -> 2 ADP  (chloroplast)
   Genes: KAL6750426.1 or KAL6751033.1

38. ATP:AMP phosphotransferase, mitochondria
   AMP + ATP -> 2 ADP  (mitochondrion)
   Genes: KAL6750426.1

39. ATP:dAMP phosphotransferase
   ATP + dAMP -> ADP + dADP  (cytoplasm)
   Genes: KAL6750426.1

40. nucleoside-diphosphate kinase, EC 2.7.4.6
   ATP + dADP -> ADP + dATP  (cytoplasm)
   Genes: KAL6762151.1

41. ATP:dAMP phosphotransferase, chloroplast, EC 2.7.4.11, 2.7.4.13, 2.7.4.3
   ATP + dAMP -> ADP + dADP  (chloroplast)
   Genes: KAL6750426.1 or KAL6751033.1

42. ATP:dAMP phosphotransferase, mitochondria, EC 2.7.4.11, 2.7.4.13, 2.7.4.3
   ATP + dAMP -> ADP + lgt-S  (mitochondrion)
   Genes: KAL6750426.1 or KAL6751033.1

43. dATP:pyruvate 2-O-phosphotransferase, EC 2.7.1.40
   lgt-S + H+ + Phosphoenolpyruvate -> dATP + Pyruvate  (mitochondrion)
   Genes: KAL6747914.1 or KAL6747633.1 or KAL6758581.1

44. nucleoside-diphosphate kinase, mitochondria, EC 2.7.4.6
   ATP + lgt-S -> ADP + dATP  (mitochondrion)
   Genes: KAL6762151.1

45. ATP:dGDP phosphotransferase, mitochondria, EC 2.7.4.6
   ATP + dGDP + H+ -> ADP + dGTP  (mitochondrion)
   Genes: KAL6762151.1

46. ATP:GDP phosphotransferase
   ATP + GDP -> ADP + GTP  (cytoplasm)
   Genes: KAL6762151.1

47. ATP:GDP phosphotransferase, mitochondria, EC 2.7.4.6
   ATP + GDP + H+ -> ADP + GTP  (mitochondrion)
   Genes: KAL6762151.1

48. ATP:IDP phosphotransferase
   ATP + IDP -> ADP + ITP  (cytoplasm)
   Genes: KAL6762151.1

49. Inosine 5'-triphosphate pyrophosphohydrolase
   H2O + ITP -> H+ + IMP + Diphosphate  (cytoplasm)

50. ATP:IDP phosphotransferase, mitochondria, EC 2.7.4.6
   ATP + IDP -> ADP + ITP  (mitochondrion)
   Genes: KAL6762151.1

51. ATP phosphohydrolase
   ATP + H2O -> ADP + H+ + Phosphate  (cytoplasm)
   Genes: KAL6747384.1 or KAL6752417.1 or KAL6752301.1 or KAL6759078.1 or KAL6753169.1 or KAL6753169.1 or KAL6750837.1 or KAL6753465.1 or KAL6749256.1 or KAL6759907.1 or KAL6755895.1 or KAL6754026.1 or KAL6754636.1 or KAL6752667.1 or KAL6757975.1 or KAL6752352.1 or KAL6745834.1 or KAL6746907.1 or KAL6747425.1 or KAL6746907.1 or KAL6751966.1 or KAL6761924.1 or KAL6750888.1 or KAL6747384.1 or KAL6752417.1 or KAL6752301.1 or KAL6759078.1 or KAL6753169.1 or KAL6753169.1 or KAL6750837.1 or KAL6753465.1 or KAL6749256.1 or KAL6759907.1 or KAL6755895.1 or KAL6754026.1 or KAL6754636.1 or KAL6752667.1 or KAL6757975.1 or KAL6752352.1 or KAL6745834.1 or KAL6746907.1 or KAL6747425.1 or KAL6746907.1 or KAL6751966.1 or KAL6761924.1 or KAL6750888.1 or KAL6756481.1

52. ATP phosphohydrolase, mitochondria, EC 3.6.1.15, 3.6.1.3, 3.6.1.5
   ATP + H2O -> ADP + H+ + Phosphate  (mitochondrion)
   Genes: KAL6747384.1 or KAL6752417.1 or KAL6752301.1 or KAL6759078.1 or KAL6753169.1 or KAL6753169.1 or KAL6750837.1 or KAL6753465.1 or KAL6749256.1 or KAL6759907.1 or KAL6755895.1 or KAL6754026.1 or KAL6754636.1 or KAL6752667.1 or KAL6757975.1 or KAL6752352.1 or KAL6745834.1 or KAL6746907.1 or KAL6747425.1 or KAL6746907.1 or KAL6751966.1 or KAL6761924.1 or KAL6750888.1 or KAL6747384.1 or KAL6752417.1 or KAL6752301.1 or KAL6759078.1 or KAL6753169.1 or KAL6753169.1 or KAL6750837.1 or KAL6753465.1 or KAL6749256.1 or KAL6759907.1 or KAL6755895.1 or KAL6754026.1 or KAL6754636.1 or KAL6752667.1 or KAL6757975.1 or KAL6752352.1 or KAL6745834.1 or KAL6746907.1 or KAL6747425.1 or KAL6746907.1 or KAL6751966.1 or KAL6761924.1 or KAL6750888.1 or KAL6756481.1

53. 2'-Deoxyadenosine 5'-monophosphate phosphohydrolase
   dAMP + H2O <-> Deoxyadenosine + Phosphate  (cytoplasm)
   Genes: KAL6757409.1 or KAL6763622.1

54. adenosine deaminase, EC 3.5.4.4
   Deoxyadenosine + H+ + H2O -> Deoxyinosine + Ammonium  (cytoplasm)
   Genes: KAL6750361.1

55. 2'-Deoxyadenosine 5'-diphosphate:oxidized-thioredoxin 2'-oxidoreductase
   ADP + Reduced thioredoxin -> dADP + H2O + Oxidized thioredoxin  (cytoplasm)

56. 2'-Deoxyguanosine 5'-diphosphate:oxidized-thioredoxin 2'-oxidoreductase
   GDP + Reduced thioredoxin -> dGDP + H2O + Oxidized thioredoxin  (cytoplasm)

57. dGTP:pyruvate 2-O-phosphotransferase, cytosol, EC 2.7.1.40
   dGDP + H+ + Phosphoenolpyruvate -> dGTP + Pyruvate  (cytoplasm)
   Genes: KAL6747914.1 or KAL6747633.1 or KAL6758581.1

58. 2'-Deoxyguanosine 5'-triphosphate diphosphohydrolase
   dGTP + H2O -> dGMP + H+ + Diphosphate  (cytoplasm)

59. 2'-Deoxyguanosine 5'-monophosphate phosphohydrolase
   dGMP + H2O <-> Deoxyguanosine + Phosphate  (cytoplasm)
   Genes: KAL6757409.1 or KAL6763622.1

60. ATP:dGDP phosphotransferase
   ATP + dGDP -> ADP + dGTP  (cytoplasm)
   Genes: KAL6762151.1

61. 2'-Deoxyguanosine 5'-triphosphate:oxydized-thioredoxin 2'-oxidoreductase
   GTP + Reduced thioredoxin -> dGTP + H2O + Oxidized thioredoxin  (cytoplasm)

62. GDP-apyrase
   GDP + H2O -> GMP + H+ + Phosphate  (cytoplasm)
   Genes: KAL6756481.1

63. Guanosine 3'-diphosphate 5'-triphosphate 5'-phosphohydrolase, EC 3.6.1.11, 3.6.1.40
   Guanosine 3'-diphosphate 5'-triphosphate + H2O <-> 2 H+ + Phosphate + Guanosine 3',5'-bis(diphosphate)  (cytoplasm)

64. GTP-apyrase
   GTP + H2O -> GDP + H+ + Phosphate  (cytoplasm)
   Genes: KAL6756481.1

65. GTP:pyruvate 2-O-phosphotransferase, Cytosol
   GDP + H+ + Phosphoenolpyruvate -> GTP + Pyruvate  (cytoplasm)
   Genes: KAL6747914.1 or KAL6747633.1 or KAL6758581.1

66. GTP:pyruvate 2-O-phosphotransferase, mitochondria, EC 2.7.1.40
   GDP + 2 H+ + Phosphoenolpyruvate -> GTP + Pyruvate  (mitochondrion)
   Genes: KAL6747914.1 or KAL6747633.1 or KAL6758581.1

67. guanylate cyclase, EC 4.6.1.1, 4.6.1.2
   GTP -> 3',5'-Cyclic GMP + H+ + Diphosphate  (cytoplasm)
   Genes: KAL6762258.1 or KAL6761671.1 or KAL6753304.1

68. Guanosine 3',5'-cyclic phosphate 5'-nucleotidohydrolase, EC 3.1.4.17, 3.1.4.35
   3',5'-Cyclic GMP + H2O -> GMP  (cytoplasm)
   Genes: KAL6752278.1 or KAL6765853.1 or KAL6751818.1 or KAL6763788.1 or KAL6756004.1 or KAL6762827.1 or KAL6755521.1 or KAL6765019.1 or KAL6762459.1 or KAL6761469.1 or KAL6764544.1

69. IDP-apyrase, EC 3.6.1.5, 3.6.1.6, 3.6.1.64
   H2O + IDP -> H+ + IMP + Phosphate  (cytoplasm)
   Genes: KAL6756481.1

70. IMP dehydrogenase, mitochondria, EC 1.1.1.205
   H2O + IMP + Nicotinamide adenine dinucleotide -> H+ + Nicotinamide adenine dinucleotide - reduced + Xanthosine 5'-phosphate  (mitochondrion)

71. GMP synthase (glutamine-hydrolysing), mitochondria, EC 6.3.5.2
   ATP + L-Glutamine + H2O + Xanthosine 5'-phosphate -> AMP + L-Glutamate + GMP + 4 H+ + Diphosphate  (mitochondrion)
   Genes: KAL6756899.1

72. GMP synthase, mitochondria, EC 6.3.5.2
   ATP + Ammonium + Xanthosine 5'-phosphate -> AMP + GMP + 4 H+ + Diphosphate  (mitochondrion)
   Genes: KAL6756899.1

73. ITP-apyrase
   H+ + IDP + Phosphate -> H2O + ITP  (cytoplasm)
   Genes: KAL6756481.1

74. nucleoside-triphosphate diphosphatase (GTP)
   GTP + H2O -> GMP + H+ + Diphosphate  (cytoplasm)

75. nucleoside-triphosphate diphosphatase (XTP)
   H2O + XTP -> H+ + Diphosphate + Xanthosine 5'-phosphate  (cytoplasm)

76. phosphoribosylamine---glycine ligase, chloroplast, EC 6.3.4.13
   ATP + Glycine + 5-Phospho-beta-D-ribosylamine -> ADP + N1-(5-Phospho-D-ribosyl)glycinamide + H+ + Phosphate  (chloroplast)

77. phosphoribosylformylglycinamidine synthase, EC 6.3.5.3
   ATP + N2-Formyl-N1-(5-phospho-D-ribosyl)glycinamide + L-Glutamine + H2O -> ADP + 2-(Formamido)-N1-(5-phospho-D-ribosyl)acetamidine + L-Glutamate + H+ + Phosphate  (cytoplasm)
   Genes: KAL6745568.1

78. phosphoribosylformylglycinamidine cyclo-ligase, EC 6.3.3.1
   ATP + 2-(Formamido)-N1-(5-phospho-D-ribosyl)acetamidine -> ADP + 5-amino-1-(5-phospho-D-ribosyl)imidazole + Phosphate  (cytoplasm)
   Genes: KAL6765952.1

79. phosphoribosylaminoimidazole carboxylase, cytosol, EC 4.1.1.21
   5-amino-1-(5-phospho-D-ribosyl)imidazole + CO2 <-> 5-amino-1-(5-phospho-D-ribosyl)imidazole-4-carboxylate + 2 H+  (cytoplasm)
   Genes: KAL6765610.1

80. phosphoribosylaminoimidazolesuccinocarboxamide synthase, cytosol, EC 6.3.3.1
   5-amino-1-(5-phospho-D-ribosyl)imidazole-4-carboxylate + L-Aspartate + ATP -> (S)-2-[5-Amino-1-(5-phospho-D-ribosyl)imidazole-4-carboxamido]succinate + ADP + H+ + Phosphate  (cytoplasm)
   Genes: KAL6760364.1

81. phosphoribosylformylglycinamidine synthase, chloroplast, EC 6.3.5.3
   ATP + N2-Formyl-N1-(5-phospho-D-ribosyl)glycinamide + L-Glutamine + H2O -> ADP + 2-(Formamido)-N1-(5-phospho-D-ribosyl)acetamidine + L-Glutamate + H+ + Phosphate  (chloroplast)
   Genes: KAL6745568.1

82. phosphoribosylformylglycinamidine cyclo-ligase, chloroplast, EC 6.3.3.1
   ATP + 2-(Formamido)-N1-(5-phospho-D-ribosyl)acetamidine -> ADP + 5-amino-1-(5-phospho-D-ribosyl)imidazole + H+ + Phosphate  (chloroplast)
   Genes: KAL6765952.1

83. phosphoribosylaminoimidazole carboxylase, chloroplast, EC 4.1.1.21
   5-amino-1-(5-phospho-D-ribosyl)imidazole + CO2 <-> 5-amino-1-(5-phospho-D-ribosyl)imidazole-4-carboxylate + H+  (chloroplast)
   Genes: KAL6765610.1

84. phosphoribosylaminoimidazolesuccinocarboxamide synthase, chloroplast, EC 6.3.2.6
   5-amino-1-(5-phospho-D-ribosyl)imidazole-4-carboxylate + L-Aspartate + ATP -> (S)-2-[5-Amino-1-(5-phospho-D-ribosyl)imidazole-4-carboxamido]succinate + ADP + H+ + Phosphate  (chloroplast)
   Genes: KAL6760364.1

85. ribonucleoside-triphosphate reductase
   ATP + Reduced thioredoxin -> dATP + H2O + Oxidized thioredoxin  (cytoplasm)

86. sulfate adenylyltransferase, EC 2.7.7.4
   ATP + H+ + Sulfate -> Adenosine 5'-phosphosulfate + Diphosphate  (cytoplasm)
   Genes: KAL6760236.1 or KAL6761401.1 or KAL6760236.1 or KAL6761401.1

87. ATP:adenylylsulfate 3'-phosphotransferase
   Adenosine 5'-phosphosulfate + ATP -> ADP + H+ + 3'-Phosphoadenylyl sulfate  (cytoplasm)
   Genes: KAL6753424.1

88. 3'-Phosphoadenylylsulfate:protein-tyrosine O-sulfotransferase
   3'-Phosphoadenylyl sulfate + L-Tyrosine -> Adenosine 3',5'-bisphosphate + Protein L-tyrosine sulfate  (cytoplasm)
   Genes: KAL6749786.1 or KAL6749787.1 or KAL6749786.1 or KAL6749787.1

89. urate oxidase, EC 1.7.3.3
   H2O + O2 + Urate -> 5-Hydroxyisourate + H+ + Hydrogen peroxide  (mitochondrion)
   Genes: KAL6756974.1 or KAL6757949.1 or KAL6762326.1

90. hydroxyisourate hydrolase, EC 3.5.2.17
   5-Hydroxyisourate + H2O -> 5-Hydroxy-2-oxo-4-ureido-2,5-dihydro-1H-imidazole-5-carboxylate  (mitochondrion)
   Genes: KAL6754516.1

91. allantoin synthetase
   5-Hydroxy-2-oxo-4-ureido-2,5-dihydro-1H-imidazole-5-carboxylate -> Allantoin + CO2 + H+  (mitochondrion)

92. (S)(+)-allantoin amidohydrolase, EC 3.5.2.5
   Allantoin + H+ + H2O -> Allantoate  (mitochondrion)
   Genes: KAL6762537.1

93. allantoate amidinohydrolase, EC 3.5.3.4
   Allantoate + H+ + H2O <-> (-)-Ureidoglycolate + Urea  (mitochondrion)

94. ureidoglycine aminohydrolase, EC 3.5.3.9
   H+ + H2O + Ureidoglycine <-> Ammonium + (-)-Ureidoglycolate  (mitochondrion)

95. allantoate amidinohydrolase (decarboxylating), EC 3.5.3.9
   Allantoate + H+ + H2O -> CO2 + Ammonium + Ureidoglycine  (mitochondrion)

96. bis(5-nucleosyl)-tetraphosphatase (symmetrical)
   H2O + ap4a -> 2 ADP + 2 H+  (cytoplasm)

Genes: KAL6764708.1, KAL6753424.1, KAL6750361.1, KAL6756481.1, KAL6751939.1, KAL6747914.1, KAL6747633.1, KAL6758581.1, KAL6765290.1, KAL6757409.1, KAL6763622.1, KAL6752278.1, KAL6765853.1, KAL6751818.1, KAL6763788.1, KAL6756004.1, KAL6762827.1, KAL6755521.1, KAL6765019.1, KAL6762459.1, KAL6761469.1, KAL6764544.1, KAL6750426.1, KAL6751033.1, KAL6762151.1, KAL6762537.1, KAL6747384.1, KAL6752417.1, KAL6752301.1, KAL6759078.1, KAL6753169.1, KAL6750837.1, KAL6753465.1, KAL6749256.1, KAL6759907.1, KAL6755895.1, KAL6754026.1, KAL6754636.1, KAL6752667.1, KAL6757975.1, KAL6752352.1, KAL6745834.1, KAL6746907.1, KAL6747425.1, KAL6751966.1, KAL6761924.1, KAL6750888.1, KAL6753076.1, KAL6756899.1, KAL6762258.1, KAL6761671.1, KAL6753304.1, KAL6754516.1, KAL6749786.1, KAL6749787.1, KAL6765610.1, KAL6760364.1, KAL6745595.1, KAL6745594.1, KAL6765952.1, KAL6745568.1, KAL6751173.1, KAL6745527.1, KAL6760236.1, KAL6761401.1, KAL6756974.1, KAL6757949.1, KAL6762326.1

Subsystem: G_Purine metabolism